Reactions with no subsystem in Limosilactobacillus ingluviei str. Autruche 4 (part 1 of 2)
Subsystem of Lactobacillus ingluviei str. Autruche 4 (Tjmoutinho/Lactobacillus), a genome-scale metabolic model of Limosilactobacillus ingluviei str. Autruche 4. It holds 274 reactions and 195 genes.

reaction | equation | compartment | EC | gene rule | PMID
rxn00390_c: N-Acyl-L-aspartate amidohydrolase | H2O + N-Acyl-L-aspartate <-> L-Aspartate + Carboxylic acid | cytosol | 3.5.1.15 | 1203076_._3_._peg_._96 | -
rxn12637_c: aminopeptidase | H2O + gly-asp-L <-> Glycine + L-Aspartate | cytosol | 3.4.13.18 | 1203076_._3_._peg_._1770 or 1203076_._3_._peg_._745 | -
rxn12846_c: Gly-Phe aminopeptidase | H2O + Gly-Phe <-> Glycine + L-Phenylalanine | cytosol | 3.4.11.2 | 1203076_._3_._peg_._1770 or 1203076_._3_._peg_._745 | -
rxn12641_c: aminopeptidase | H2O + L-alanylglycine <-> Glycine + L-Alanine | cytosol | 3.4.13.18 | 1203076_._3_._peg_._1770 or 1203076_._3_._peg_._745 | -
rxn12847_c: Gly-Try aminopeptidase | H2O + Gly-Tyr <-> Glycine + L-Tyrosine | cytosol | 3.4.11.2 | 1203076_._3_._peg_._1770 or 1203076_._3_._peg_._745 | -
rxn12646_c: aminopeptidase | H2O + Gly-Gln <-> Glycine + L-Glutamine | cytosol | 3.4.13.18 | 1203076_._3_._peg_._1770 or 1203076_._3_._peg_._745 | -
rxn12844_c: Gly-Cys aminopeptidase | H2O + Gly-Cys <-> Glycine + L-Cysteine | cytosol | 3.4.11.2 | 1203076_._3_._peg_._1770 or 1203076_._3_._peg_._745 | -
rxn12634_c: methionyl aminopeptidase | H2O + gly-glu-L <-> L-Glutamate + Glycine | cytosol | - | 1203076_._3_._peg_._1770 or 1203076_._3_._peg_._745 | -
rxn01210_c: 10-Formyltetrahydrofolate:L-glutamate ligase (ADP-forming) | ATP + L-Glutamate + 10-Formyltetrahydrofolate -> ADP + Phosphate + H+ + 10-Formyl-THF-L-glutamate | cytosol | 6.3.2.12, 6.3.2.17 | (1203076_._3_._peg_._151 or 1203076_._3_._peg_._638) and (1203076_._3_._peg_._151 or 1203076_._3_._peg_._638) | -
rxn12640_c: methionyl aminopeptidase | H2O + ala-L-glu-L <-> L-Glutamate + L-Alanine | cytosol | - | 1203076_._3_._peg_._1770 or 1203076_._3_._peg_._745 | -
rxn02339_c: 4-Hydroxy-L-glutamate:2-oxoglutarate aminotransferase | 2-Oxoglutarate + 4-Hydroxy-L-glutamate <-> L-Glutamate + 4-Hydroxy-2-oxoglutarate | cytosol | 2.6.1.23 | 1203076_._3_._peg_._1509 or 1203076_._3_._peg_._233 or 1203076_._3_._peg_._333 or 1203076_._3_._peg_._92 | -
rxn00181_c: ATP:L-glutamate 1-phosphotransferase | ATP + L-Glutamate + H+ <-> ADP + L-Glutamyl 1-phosphate | cytosol | 2.7.2.13 | 1203076_._3_._peg_._980 | -
bio1: GramPositiveBiomass auto biomass | 41.2914 ATP + 0.00793966 NAD + 0.00793966 NADP + 0.00793966 CoA + 0.00793966 FAD + 0.00793966 Pyridoxal phosphate + 0.00793966 S-Adenosyl-L-methionine + 0.261005 L-Glutamate + 0.00793966 Heme + 0.00793966 Mn2+ + 0.409331 Glycine + 0.00793966 Zn2+ + 0.267561 L-Alanine + 0.0424026 GTP + 0.323695 L-Lysine + 0.148326 L-Aspartate + 0.00793966 GSH + 0.00793966 Sulfate + 0.193398 L-Arginine + 0.0261242 CTP + 0.261005 L-Glutamine + 0.216753 L-Serine + 0.00793966 TPP + 0.00793966 Cu2+ + 0.113498 L-Methionine + 0.0282247 UTP + 0.00793966 Ca2+ + 0.0544956 L-Tryptophan + 0.176189 L-Phenylalanine + 41.257 H+ + 0.11104 L-Tyrosine + 0.056954 L-Cysteine + 0.00793966 Tetrahydrofolate + 0.00793966 Cl- + 0.34746 L-Leucine + 0.0131947 dATP + 0.00793966 Putrescine + 0.0819482 L-Histidine + 0.161028 L-Proline + 0.148326 L-Asparagine + 0.00793966 Co2+ + 0.307716 L-Valine + 0.186842 L-Threonine + 0.00793966 Calomide + 0.00793966 10-Formyltetrahydrofolate + 0.00793966 K+ + 0.00793966 Riboflavin + 0.0136784 dGTP + 0.00793966 Mg + 0.00793966 Spermidine + 0.270429 L-Isoleucine + 0.00793966 5-Methyltetrahydrofolate + 0.0136784 dCTP + 0.0131947 TTP + 0.00793966 Siroheme + 0.00180606 Bactoprenyl diphosphate + 0.00793966 Fe2+ + 0.00793966 fe3 + 0.00180606 tcam + 0.00793966 ACP + 0.00793966 2-Demethylmenaquinone 8 + 0.00793966 Menaquinone 8 + 0.00858713 phosphatidylethanolamine dioctadecanoyl + 0.00858713 Phosphatidylglycerol dioctadecanoyl + 0.00793966 Ubiquinone-8 + 0.00180606 Peptidoglycan polymer (n subunits) + 0.00180606 glycerol teichoic acid (n=45), linked, unsubstituted + 0.00180606 glycerol teichoic acid (n=45), linked, D-ala substituted + 0.00180606 glycerol teichoic acid (n=45), linked, glucose substituted + 0.00858713 Diisoheptadecanoylphosphatidylethanolamine + 0.00858713 Dianteisoheptadecanoylphosphatidylethanolamine + 0.00858713 Diisoheptadecanoylphosphatidylglycerol + 0.00858713 Dianteisoheptadecanoylphosphatidylglycerol + 0.00180606 Stearoyllipoteichoic acid (n=24), linked, unsubstituted + 0.00180606 Isoheptadecanoyllipoteichoic acid (n=24), linked, unsubstituted + 0.00180606 Anteisoheptadecanoyllipoteichoic acid (n=24), linked, unsubstituted + 0.00180606 Stearoyllipoteichoic acid (n=24), linked, glucose substituted + 0.00180606 Isoheptadecanoyllipoteichoic acid (n=24), linked, glucose substituted + 0.00180606 Anteisoheptadecanoyllipoteichoic acid (n=24), linked, glucose substituted + 0.00180606 Stearoyllipoteichoic acid (n=24), linked, N-acetyl-D-glucosamine + 0.00180606 Isoheptadecanoyllipoteichoic acid (n=24), linked, N-acetyl-D-glucosamine + 0.00180606 Anteisoheptadecanoyllipoteichoic acid (n=24), linked, N-acetyl-D-glucosamine + 0.00180606 Stearoyllipoteichoic acid (n=24), linked, D-alanine substituted + 0.00180606 Isoheptadecanoyllipoteichoic acid (n=24), linked, D-alanine substituted + 0.00180606 Anteisoheptadecanoyllipoteichoic acid (n=24), linked, D-alanine substituted + 0.00858713 Stearoylcardiolipin (B. subtilis) + 0.00858713 Isoheptadecanoylcardiolipin (B. subtilis) + 0.00858713 Anteisoheptadecanoylcardiolipin (B. subtilis) + Protein biosynthesis + DNA replication + RNA transcription -> 45.354 H2O + 41.257 ADP + 41.2491 Phosphate + 0.184893 PPi + 0.00793966 Dimethylbenzimidazole + 0.00793966 Cobinamide + Biomass + 0.00793966 apo-ACP + 0.00722423 Peptidoglycan polymer (n-1 subunits) | cytosol | - | - | -
rxn10199_c: Peptidoglycan subunit synthesis | Undecaprenyl-diphospho-N-acetylmuramoyl--N-acetylglucosamine-L-ala-D-glu-meso-2-6-diaminopimeloyl-D-ala-D-ala + Peptidoglycan polymer (n-1 subunits) <-> Bactoprenyl diphosphate + Peptidoglycan polymer (n subunits) | cytosol | - | 1203076_._3_._peg_._508 or 1203076_._3_._peg_._632 | -
rxn10194_c: Teichoic acid (unsubstituted) export | Prenol-45n teichoic acid + Peptidoglycan polymer (n-1 subunits) -> H+ + Undecaprenylphosphate + glycerol teichoic acid (n=45), linked, unsubstituted | cytosol | 3.6.3.40 | - | -
rxn10195_c: Teichoic acid (glucose substituted) export | Prenol-45n teichoic acid-glucose substituted + Peptidoglycan polymer (n-1 subunits) -> H+ + Undecaprenylphosphate + glycerol teichoic acid (n=45), linked, glucose substituted | cytosol | 3.6.3.40 | - | -
rxn10196_c: Teichoic acid (D-alanine substituted) export | Prenol-45n teichoic acid-alanine substituted + Peptidoglycan polymer (n-1 subunits) -> H+ + Undecaprenylphosphate + glycerol teichoic acid (n=45), linked, D-ala substituted | cytosol | 3.6.3.40 | - | -
rxn12644_c: methionyl aminopeptidase | H2O + ala-L-Thr-L <-> L-Alanine + L-Threonine | cytosol | - | 1203076_._3_._peg_._1770 or 1203076_._3_._peg_._745 | -
rxn12639_c: aminopeptidase | H2O + Ala-Gln <-> L-Alanine + L-Glutamine | cytosol | 3.4.13.18 | 1203076_._3_._peg_._1770 or 1203076_._3_._peg_._745 | -
rxn12633_c: aminopeptidase | H2O + ala-L-asp-L <-> L-Alanine + L-Aspartate | cytosol | 3.4.13.18 | 1203076_._3_._peg_._1770 or 1203076_._3_._peg_._745 | -
rxn12642_c: aminopeptidase | H2O + Ala-His <-> L-Alanine + L-Histidine | cytosol | 3.4.13.18 | 1203076_._3_._peg_._1770 or 1203076_._3_._peg_._745 | -
rxn12636_c: methionyl aminopeptidase | H2O + H+ + met-L-ala-L <-> L-Alanine + L-Methionine | cytosol | - | 1203076_._3_._peg_._1770 or 1203076_._3_._peg_._745 | -
rxn12635_c: aminopeptidase | H2O + Gly-Met <-> Glycine + L-Methionine | cytosol | 3.4.13.18 | 1203076_._3_._peg_._1770 or 1203076_._3_._peg_._745 | -
rxn12845_c: Gly-Leu aminopeptidase | H2O + Gly-Leu <-> Glycine + L-Leucine | cytosol | 3.4.11.2 | 1203076_._3_._peg_._1770 or 1203076_._3_._peg_._745 | -
rxn03094_c: Glycodeoxycholate amidohydrolase | H2O + Glycodeoxycholate <-> Glycine + Deoxycholate | cytosol | 3.5.1.24 | 1203076_._3_._peg_._674 or 1203076_._3_._peg_._919 | -
rxn12645_c: methionyl aminopeptidase | H2O + gly-asn-L <-> Glycine + L-Asparagine | cytosol | - | 1203076_._3_._peg_._1770 or 1203076_._3_._peg_._745 | -
rxn03095_c: Taurodeoxycholate amidohydrolase | H2O + Taurodeoxycholate <-> Taurine + Deoxycholate | cytosol | 3.5.1.24 | 1203076_._3_._peg_._674 or 1203076_._3_._peg_._919 | -
rxn09310_c: thiazole phosphate synthesis | ATP + L-Tyrosine + L-Cysteine + 1-deoxy-D-xylulose5-phosphate -> H2O + CO2 + PPi + AMP + L-Alanine + 2 H+ + 4-Methyl-5--2-phosphoethyl-thiazole + 4-Hydroxy-benzylalcohol | cytosol | - | 1203076_._3_._peg_._34 | -
rxn06062_c: O-Acylcarnitine acylhydrolase | H2O + O-Acylcarnitine <-> Carboxylic acid + H+ + Carnitine | cytosol | 3.1.1.28 | 1203076_._3_._peg_._9 | -
rxn07056_c: rxn07056 | H2O + Amide <-> NH3 + Carboxylic acid | cytosol | 3.5.1.1, 3.5.1.12, 3.5.1.19 | 1203076_._3_._peg_._397 | -
rxn10298_c: palmitoyl-lipoteichoic acid synthesis (n=24), linked, glucose substituted | 24 UDP-glucose + Palmitoyllipoteichoic acid (n=24), linked, unsubstituted <-> 24 UDP + Palmitoyllipoteichoic acid (n=24), linked, glucose substituted | cytosol | 2.4.1.52 | 1203076_._3_._peg_._42 | -
rxn02632_c: (S,S)-Butane-2,3-diol:NAD+ oxidoreductase | NAD + (S,S)-2,3-Butanediol <-> NADH + H+ + (S)-Acetoin | cytosol | - | 1203076_._3_._peg_._1361 | -
rxn05457_c: [Acyl-carrier-protein] acetyltransferase | CoA + Myristoyl-ACP <-> Myristoyl-CoA + ACP | cytosol | - | 1203076_._3_._peg_._863 | -
rxn05459_c: stearyl-ACP:[acyl-carrier-protein] transferase | CoA + H+ + Octodecanoyl-ACP <-> strcoa + ACP | cytosol | 2.3.1.3 | 1203076_._3_._peg_._863 | -
rxn10213_c: stearoyl-1-acylglycerol-3-phosphate O-acyltransferase | H+ + strcoa + 1-octadecanoyl-sn-glycerol 3-phosphate -> CoA + 1,2-dioctadecanoyl-sn-glycerol 3-phosphate | cytosol | 2.3.1.51 | - | -
rxn08311_c: CDP-diacylglycerol synthetase (n-C18:0) | CTP + 1,2-dioctadecanoyl-sn-glycerol 3-phosphate <-> PPi + H+ + CDP-1,2-dioctadecanoylglycerol | cytosol | 2.7.7.41 | 1203076_._3_._peg_._544 | -
rxn09113_c: Phosphatidylglycerol synthase (n-C18:0) | Glycerol-3-phosphate + CDP-1,2-dioctadecanoylglycerol <-> CMP + Phosphatidylglycerophosphate dioctadecanoyl | cytosol | 2.7.8.5 | 1203076_._3_._peg_._890 | -
rxn08299_c: diacylglycerol kinase (n-C18:0) | ADP + 1,2-dioctadecanoyl-sn-glycerol 3-phosphate -> ATP + 1,2-Diacyl-sn-glycerol dioctadecanoyl | cytosol | 2.7.1.107 | - | -
rxn10282_c: stearoyl-UDP-glucosyltransferase (monoglucosyl) | UDP-glucose + 1,2-Diacyl-sn-glycerol dioctadecanoyl -> UDP + Monoglucosyl-1,2 distearoylglycerol | cytosol | - | - | -
rxn10273_c: stearoyl-UDP-glucosyltransferase (diglucosyl) | UDP-glucose + Monoglucosyl-1,2 distearoylglycerol -> UDP + Diglucosyl-1,2 distearoylglycerol | cytosol | - | - | -
rxn10291_c: stearoyl-lipoteichoic acid synthesis (n=24), linked, unsubstituted | 24 CDPglycerol + Diglucosyl-1,2 distearoylglycerol -> 24 CMP + 24 H+ + Stearoyllipoteichoic acid (n=24), linked, unsubstituted | cytosol | 2.7.8.12 | - | -
rxn10300_c: stearoyl-lipoteichoic acid synthesis (n=24), linked, glucose substituted | 24 UDP-glucose + Stearoyllipoteichoic acid (n=24), linked, unsubstituted <-> 24 UDP + Stearoyllipoteichoic acid (n=24), linked, glucose substituted | cytosol | 2.4.1.52 | 1203076_._3_._peg_._42 | -
rxn10318_c: stearoyl-lipoteichoic acid synthesis (n=24), unlinked, D-alanine substituted | 24 ATP + 24 D-Alanine + Stearoyllipoteichoic acid (n=24), linked, unsubstituted -> 24 PPi + 24 AMP + 48 H+ + Stearoyllipoteichoic acid (n=24), linked, D-alanine substituted | cytosol | - | 1203076_._3_._peg_._1237 | -
rxn10309_c: stearoyl-lipoteichoic acid synthesis (n=24), linked, N-acetylglucosamine substituted | 24 UDP-N-acetylglucosamine + Stearoyllipoteichoic acid (n=24), linked, unsubstituted -> 24 UDP + Stearoyllipoteichoic acid (n=24), linked, N-acetyl-D-glucosamine | cytosol | 2.7.8.- | - | -
rxn05453_c: 13-methyl-tetra-decanoyl-ACP:[acyl-carrier-protein] transferase | CoA + 2 H+ + 13-methyl-tetra-decanoyl-ACP <-> fa3coa + ACP | cytosol | 2.3.1.0 | 1203076_._3_._peg_._863 | -
rxn05358_c: 2-methylbutanoyl-CoA:[acyl-carrier-protein] transferase | 2-Methylbutyryl-CoA + ACP <-> CoA + H+ + 2-methylbutyryl-ACP | cytosol | 2.3.1.0 | 1203076_._3_._peg_._863 | -
rxn05359_c: 4-methyl-3-oxo-hexanoyl-ACP:malonyl-[acyl-carrier-protein] C-acyltransferase (decarboxylating) | Malonyl-acyl-carrierprotein- + 2-methylbutyryl-ACP -> CO2 + ACP + 4-methyl-3-oxo-hexanoyl-ACP | cytosol | 2.3.1.0 | 1203076_._3_._peg_._861 and 1203076_._3_._peg_._865 | -
rxn05408_c: 2-methylpropionyl-CoA:[acyl-carrier-protein] transferase | Isobutyryl-CoA + ACP <-> CoA + H+ + isobutyryl-ACP | cytosol | 2.3.1.0 | 1203076_._3_._peg_._863 | -
rxn05409_c: 2-methylpropionyl-ACP:malonyl-[acyl-carrier-protein] C-acyltransferase (decarboxylating) | Malonyl-acyl-carrierprotein- + isobutyryl-ACP -> CO2 + ACP + 4-methyl-3-oxo-pentanoyl-ACP | cytosol | 2.3.1.0 | 1203076_._3_._peg_._861 and 1203076_._3_._peg_._865 | -
rxn05452_c: 14-methyl-hexa-decanoyl-ACP:[acyl-carrier-protein] transferase | CoA + 2 H+ + 14-methyl-hexa-decanoyl-ACP <-> fa12coa + ACP | cytosol | 2.3.1.0 | 1203076_._3_._peg_._863 | -
rxn10206_c: anteisoheptadecanoyl-glycerol-3-phosphate O-acyltransferase | Glycerol-3-phosphate + fa12coa -> CoA + 1-anteisoheptadecanoyl-sn-glycerol 3-phosphate | cytosol | 2.3.1.15 | - | -
rxn10215_c: anteisoheptadecanoyl-1-acylglycerol-3-phosphate O-acyltransferase | fa12coa + 1-anteisoheptadecanoyl-sn-glycerol 3-phosphate -> CoA + H+ + 1,2-dianteisoheptadecanoyl-sn-glycerol 3-phosphate | cytosol | 2.3.1.51 | - | -
rxn10221_c: anteisoheptadecanoyl-phosphatidate cytidylyltransferase | CTP + 1,2-dianteisoheptadecanoyl-sn-glycerol 3-phosphate <-> PPi + H+ + CDP-1,2-dianteisoheptadecanoylglycerol | cytosol | 2.7.7.41 | 1203076_._3_._peg_._544 | -
rxn10260_c: anteisoheptadecanoyl-CDPdiacylglycerol:sn-glycerol-3-phosphate 3-phosphatidyltransferase | Glycerol-3-phosphate + CDP-1,2-dianteisoheptadecanoylglycerol <-> CMP + Dianteisoheptadecanoylphosphatidylglycerophosphate | cytosol | 2.7.8.5 | 1203076_._3_._peg_._890 | -
rxn10266_c: anteisoheptadecanoyl-Phosphatidylglycerophosphate phosphohydrolase | H2O + Dianteisoheptadecanoylphosphatidylglycerophosphate -> Phosphate + H+ + Dianteisoheptadecanoylphosphatidylglycerol | cytosol | 3.1.3.27 | - | -
rxn10338_c: anteisoheptadecanoyl-cardiolipin synthase | 2 Dianteisoheptadecanoylphosphatidylglycerol -> Glycerol + Anteisoheptadecanoylcardiolipin (B. subtilis) | cytosol | - | - | -
rxn08669_c: Glycerophosphodiester phosphodiesterase (Glycerophosphoglycerol) | H2O + Glycerophosphoglycerol <-> H+ + Glycerol-3-phosphate + Glycerol | cytosol | 3.1.4.46 | 1203076_._3_._peg_._1064 | -
rxn10262_c: isopentadecanoyl-CDPdiacylglycerol:sn-glycerol-3-phosphate 3-phosphatidyltransferase | Glycerol-3-phosphate + CDP-1,2-diisopentadecanoylglycerol <-> CMP + Diisopentadecanoylphosphatidylglycerophosphate | cytosol | 2.7.8.5 | 1203076_._3_._peg_._890 | -
rxn10263_c: anteisopentadecanoyl-CDPdiacylglycerol:sn-glycerol-3-phosphate 3-phosphatidyltransferase | Glycerol-3-phosphate + CDP-1,2-dianteisopentadecanoylglycerol <-> CMP + Dianteisopentadecanoylphosphatidylglycerophosphate | cytosol | 2.7.8.5 | 1203076_._3_._peg_._890 | -
rxn09111_c: Phosphatidylglycerol synthase (n-C16:0) | Glycerol-3-phosphate + CDP-1,2-dihexadecanoylglycerol <-> CMP + Phosphatidylglycerophosphate dihexadecanoyl | cytosol | 2.7.8.5 | 1203076_._3_._peg_._890 | -
rxn09114_c: Phosphatidylglycerol synthase (n-C18:1) | Glycerol-3-phosphate + CDP-1,2-dioctadec-11-enoylglycerol <-> CMP + Phosphatidylglycerophosphate dioctadec-11-enoyl | cytosol | 2.7.8.5 | 1203076_._3_._peg_._890 | -
rxn10264_c: isohexadecanoyl-CDPdiacylglycerol:sn-glycerol-3-phosphate 3-phosphatidyltransferase | Glycerol-3-phosphate + CDP-1,2-diisohexadecanoylglycerol <-> CMP + Diisohexadecanoylphosphatidylglycerophosphate | cytosol | 2.7.8.5 | 1203076_._3_._peg_._890 | -
rxn09110_c: Phosphatidylglycerol synthase (n-C14:1) | Glycerol-3-phosphate + CDP-1,2-ditetradec-7-enoylglycerol <-> CMP + Phosphatidylglycerophosphate ditetradec-7-enoyl | cytosol | 2.7.8.5 | 1203076_._3_._peg_._890 | -
rxn09109_c: Phosphatidylglycerol synthase (n-C14:0) | Glycerol-3-phosphate + CDP-1,2-ditetradecanoylglycerol <-> CMP + Phosphatidylglycerophosphate ditetradecanoyl | cytosol | 2.7.8.5 | 1203076_._3_._peg_._890 | -
rxn10259_c: isoheptadecanoyl-CDPdiacylglycerol:sn-glycerol-3-phosphate 3-phosphatidyltransferase | Glycerol-3-phosphate + CDP-1,2-diisoheptadecanoylglycerol <-> CMP + Diisoheptadecanoylphosphatidylglycerophosphate | cytosol | 2.7.8.5 | 1203076_._3_._peg_._890 | -
rxn10265_c: isoheptadecanoyl-Phosphatidylglycerophosphate phosphohydrolase | H2O + Diisoheptadecanoylphosphatidylglycerophosphate -> Phosphate + H+ + Diisoheptadecanoylphosphatidylglycerol | cytosol | 3.1.3.27 | - | -
rxn10337_c: isoheptadecanoyl-cardiolipin synthase | 2 Diisoheptadecanoylphosphatidylglycerol -> Glycerol + Isoheptadecanoylcardiolipin (B. subtilis) | cytosol | - | - | -
rxn10261_c: isotetradecanoyl-CDPdiacylglycerol:sn-glycerol-3-phosphate 3-phosphatidyltransferase | Glycerol-3-phosphate + CDP-1,2-diisotetradecanoylglycerol <-> CMP + Diisotetradecanoylphosphatidylglycerophosphate | cytosol | 2.7.8.5 | 1203076_._3_._peg_._890 | -
rxn09108_c: Phosphatidylglycerol synthase (n-C12:0) | Glycerol-3-phosphate + CDP-1,2-didodecanoylglycerol <-> CMP + Phosphatidylglycerophosphate didodecanoyl | cytosol | 2.7.8.5 | 1203076_._3_._peg_._890 | -
rxn09112_c: Phosphatidylglycerol synthase (n-C16:1) | Glycerol-3-phosphate + CDP-1,2-dihexadec-9-enoylglycerol <-> CMP + Phosphatidylglycerophosphate dihexadec-9-enoyl | cytosol | 2.7.8.5 | 1203076_._3_._peg_._890 | -
rxn10205_c: isoheptadecanoyl-glycerol-3-phosphate O-acyltransferase | Glycerol-3-phosphate + fa11coa -> CoA + 1-isoheptadecanoyl-sn-glycerol 3-phosphate | cytosol | 2.3.1.15 | - | -
rxn10214_c: isoheptadecanoyl-1-acylglycerol-3-phosphate O-acyltransferase | fa11coa + 1-isoheptadecanoyl-sn-glycerol 3-phosphate -> CoA + H+ + 1,2-diisoheptadecanoyl-sn-glycerol 3-phosphate | cytosol | 2.3.1.51 | - | -
rxn10220_c: isoheptadecanoyl-phosphatidate cytidylyltransferase | CTP + 1,2-diisoheptadecanoyl-sn-glycerol 3-phosphate <-> PPi + H+ + CDP-1,2-diisoheptadecanoylglycerol | cytosol | 2.7.7.41 | 1203076_._3_._peg_._544 | -
rxn10226_c: isoheptadecanoyl-CDPdiacylglycerol-serine O-phosphatidyltransferase | L-Serine + CDP-1,2-diisoheptadecanoylglycerol -> CMP + 2 H+ + Diisoheptadecanoylphosphatidylserine | cytosol | 2.7.8.8 | - | -
rxn10232_c: isoheptadecanoyl-phosphatidylserine decarboxylase | 2 H+ + Diisoheptadecanoylphosphatidylserine -> CO2 + Diisoheptadecanoylphosphatidylethanolamine | cytosol | 4.1.1.65 | - | -
rxn10253_c: isoheptadecanoyl-Diacylglycerol kinase | ADP + 1,2-diisoheptadecanoyl-sn-glycerol 3-phosphate -> ATP + 1,2-Diisoheptadecanoyl-sn-glycerol | cytosol | 2.7.1.107 | - | -
rxn10283_c: isoheptadecanoyl-UDP-glucosyltransferase (monoglucosyl) | UDP-glucose + 1,2-Diisoheptadecanoyl-sn-glycerol -> UDP + Monoglucosyl-1,2 diisoheptadecanoylglycerol | cytosol | - | - | -
rxn10274_c: isoheptadecanoyl-UDP-glucosyltransferase (diglucosyl) | UDP-glucose + Monoglucosyl-1,2 diisoheptadecanoylglycerol -> UDP + Diglucosyl-1,2 diisoheptadecanoylglycerol | cytosol | - | - | -
rxn10292_c: isoheptadecanoyl-lipoteichoic acid synthesis (n=24), linked, unsubstituted | 24 CDPglycerol + Diglucosyl-1,2 diisoheptadecanoylglycerol -> 24 CMP + 24 H+ + Isoheptadecanoyllipoteichoic acid (n=24), linked, unsubstituted | cytosol | 2.7.8.12 | - | -
rxn10301_c: isoheptadecanoyl-lipoteichoic acid synthesis (n=24), linked, glucose substituted | 24 UDP-glucose + Isoheptadecanoyllipoteichoic acid (n=24), linked, unsubstituted <-> 24 UDP + Isoheptadecanoyllipoteichoic acid (n=24), linked, glucose substituted | cytosol | 2.4.1.52 | 1203076_._3_._peg_._42 | -
rxn10319_c: isoheptadecanoyl-lipoteichoic acid synthesis (n=24), unlinked, D-alanine substituted | 24 ATP + 24 D-Alanine + Isoheptadecanoyllipoteichoic acid (n=24), linked, unsubstituted -> 24 PPi + 24 AMP + 48 H+ + Isoheptadecanoyllipoteichoic acid (n=24), linked, D-alanine substituted | cytosol | - | 1203076_._3_._peg_._1237 | -
rxn10310_c: isoheptadecanoyl-lipoteichoic acid synthesis (n=24), linked, N-acetylglucosamine substituted | 24 UDP-N-acetylglucosamine + Isoheptadecanoyllipoteichoic acid (n=24), linked, unsubstituted -> 24 UDP + Isoheptadecanoyllipoteichoic acid (n=24), linked, N-acetyl-D-glucosamine | cytosol | 2.7.8.- | - | -
rxn08801_c: Lysophospholipase L1 (2-acylglycerophosphotidate, n-C18:0) (periplasm) | H+ + Glycerol-3-phosphate + ocdca -> H2O + 1-octadecanoyl-sn-glycerol 3-phosphate | cytosol | 3.1.1.5 | - | -
rxn10227_c: anteisoheptadecanoyl-CDPdiacylglycerol-serine O-phosphatidyltransferase | L-Serine + CDP-1,2-dianteisoheptadecanoylglycerol -> CMP + 2 H+ + Dianteisoheptadecanoylphosphatidylserine | cytosol | 2.7.8.8 | - | -
rxn10233_c: anteisoheptadecanoyl-phosphatidylserine decarboxylase | 2 H+ + Dianteisoheptadecanoylphosphatidylserine -> CO2 + Dianteisoheptadecanoylphosphatidylethanolamine | cytosol | 4.1.1.65 | - | -
rxn10254_c: anteisoheptadecanoyl-Diacylglycerol kinase | ADP + 1,2-dianteisoheptadecanoyl-sn-glycerol 3-phosphate -> ATP + 1,2-Dianteisoheptadecanoyl-sn-glycerol | cytosol | 2.7.1.107 | - | -
rxn10284_c: anteisoheptadecanoyl-UDP-glucosyltransferase (monoglucosyl) | UDP-glucose + 1,2-Dianteisoheptadecanoyl-sn-glycerol -> UDP + Monoglucosyl-1,2 dianteisoheptadecanoylglycerol | cytosol | - | - | -
rxn10275_c: anteisoheptadecanoyl-UDP-glucosyltransferase (diglucosyl) | UDP-glucose + Monoglucosyl-1,2 dianteisoheptadecanoylglycerol -> UDP + Diglucosyl-1,2 dianteisoheptadecanoylglycerol | cytosol | - | - | -
rxn10293_c: anteisoheptadecanoyl-lipoteichoic acid synthesis (n=24), linked, unsubstituted | 24 CDPglycerol + Diglucosyl-1,2 dianteisoheptadecanoylglycerol -> 24 CMP + 24 H+ + Anteisoheptadecanoyllipoteichoic acid (n=24), linked, unsubstituted | cytosol | 2.7.8.12 | - | -
rxn10302_c: anteisoheptadecanoyl-lipoteichoic acid synthesis (n=24), linked, glucose substituted | 24 UDP-glucose + Anteisoheptadecanoyllipoteichoic acid (n=24), linked, unsubstituted <-> 24 UDP + Anteisoheptadecanoyllipoteichoic acid (n=24), linked, glucose substituted | cytosol | 2.4.1.52 | 1203076_._3_._peg_._42 | -
rxn10320_c: anteisoheptadecanoyl-lipoteichoic acid synthesis (n=24), unlinked, D-alanine substituted | 24 ATP + 24 D-Alanine + Anteisoheptadecanoyllipoteichoic acid (n=24), linked, unsubstituted -> 24 PPi + 24 AMP + 48 H+ + Anteisoheptadecanoyllipoteichoic acid (n=24), linked, D-alanine substituted | cytosol | - | 1203076_._3_._peg_._1237 | -
rxn10311_c: anteisoheptadecanoyl-lipoteichoic acid synthesis (n=24), linked, N-acetylglucosamine substituted | 24 UDP-N-acetylglucosamine + Anteisoheptadecanoyllipoteichoic acid (n=24), linked, unsubstituted -> 24 UDP + Anteisoheptadecanoyllipoteichoic acid (n=24), linked, N-acetyl-D-glucosamine | cytosol | 2.7.8.- | - | -
rxn05451_c: 12-methyl-tetra-decanoyl-ACP:[acyl-carrier-protein] transferase | CoA + 2 H+ + 12-methyl-tetra-decanoyl-ACP <-> fa4coa + ACP | cytosol | 2.3.1.0 | 1203076_._3_._peg_._863 | -
rxn05455_c: 12-methyl-tridecanoyl-ACP:[acyl-carrier-protein] transferase | CoA + 2 H+ + 12-methyl-tridecanoyl-ACP <-> fa1coa + ACP | cytosol | 2.3.1.0 | 1203076_._3_._peg_._863 | -
rxn05454_c: 15-methyl-hexa-decanoyl-ACP:[acyl-carrier-protein] transferase | CoA + 2 H+ + 15-methyl-hexa-decanoyl-ACP <-> fa11coa + ACP | cytosol | 2.3.1.0 | 1203076_._3_._peg_._863 | -
rxn05456_c: 14-methyl-pentadecanoyl-ACP:[acyl-carrier-protein] transferase | CoA + 2 H+ + 14-methyl-pentadecanoyl-ACP <-> fa6coa + ACP | cytosol | 2.3.1.0 | 1203076_._3_._peg_._863 | -
rxn05383_c: 3-methylbutanoyl-CoA:[acyl-carrier-protein] transferase | Isovaleryl-CoA + ACP <-> CoA + H+ + isovaleryl-ACP | cytosol | 2.3.1.0 | 1203076_._3_._peg_._863 | -
rxn05384_c: 3-methylbutanoyl-ACP:malonyl-[acyl-carrier-protein] C-acyltransferase (decarboxylating) | Malonyl-acyl-carrierprotein- + isovaleryl-ACP -> CO2 + ACP + 5-methyl-3-oxo-hexanoyl-ACP | cytosol | 2.3.1.0 | 1203076_._3_._peg_._861 and 1203076_._3_._peg_._865 | -
rxn05385_c: 5-methyl-3-oxo-hexanoyl-ACP:NADP+ oxidoreductase | NADPH + H+ + 5-methyl-3-oxo-hexanoyl-ACP -> NADP + 5-methyl-3-hydroxy-hexanoyl-ACP | cytosol | 1.1.1.0 | - | -
rxn05386_c: 5-methyl-3-hydroxy-hexanoyl-ACP hydro-lyase | 5-methyl-3-hydroxy-hexanoyl-ACP -> H2O + 5-methyl-trans-hex-2-enoyl-ACP | cytosol | 4.2.1.0 | - | -
rxn05439_c: 5-methyl-trans-hex-2-enoyl-ACP:NAD+ oxidoreductase (A-specific) | NADH + H+ + 5-methyl-trans-hex-2-enoyl-ACP -> NAD + 5-methyl-hexanoyl-ACP | cytosol | 1.3.1.0 | 1203076_._3_._peg_._855 | -
rxn05388_c: 5-methyl-hexanoyl-ACP:malonyl-[acyl-carrier-protein] C-acyltransferase (decarboxylating) | Malonyl-acyl-carrierprotein- + 5-methyl-hexanoyl-ACP -> CO2 + ACP + 7-methyl-3-oxo-octanoyl-ACP | cytosol | 2.3.1.0 | 1203076_._3_._peg_._861 and 1203076_._3_._peg_._865 | -
rxn05389_c: 7-methyl-3-oxo-octanoyl-ACP:NADP+ oxidoreductase | NADPH + H+ + 7-methyl-3-oxo-octanoyl-ACP -> NADP + 7-methyl-3-hydroxy-octanoyl-ACP | cytosol | 1.1.1.0 | - | -
rxn05390_c: 7-methyl-3-hydroxy-octanoyl-ACP hydro-lyase | 7-methyl-3-hydroxy-octanoyl-ACP -> H2O + 7-methyl-trans-oct-2-enoyl-ACP | cytosol | 4.2.1.0 | - | -
rxn05440_c: 7-methyl-trans-oct-2-enoyl-ACP:NAD+ oxidoreductase (A-specific) | NADH + H+ + 7-methyl-trans-oct-2-enoyl-ACP -> NAD + 7-methyl-octanoyl-ACP | cytosol | 1.3.1.0 | 1203076_._3_._peg_._855 | -
rxn05392_c: 7-methyl-octanoyl-ACP:malonyl-[acyl-carrier-protein] C-acyltransferase (decarboxylating) | Malonyl-acyl-carrierprotein- + 7-methyl-octanoyl-ACP -> CO2 + ACP + 9-methyl-3-oxo-decanoyl-ACP | cytosol | 2.3.1.0 | 1203076_._3_._peg_._861 and 1203076_._3_._peg_._865 | -
rxn05393_c: 9-methyl-3-oxo-decanoyl-ACP:NADP+ oxidoreductase | NADPH + H+ + 9-methyl-3-oxo-decanoyl-ACP -> NADP + 9-methyl-3-hydroxy-decanoyl-ACP | cytosol | 1.1.1.0 | - | -
rxn05394_c: 9-methyl-3-hydroxy-decanoyl-ACP hydro-lyase | 9-methyl-3-hydroxy-decanoyl-ACP -> H2O + 9-methyl-trans-dec-2-enoyl-ACP | cytosol | 4.2.1.0 | - | -
rxn05441_c: 9-methyl-trans-dec-2-enoyl-ACP:NAD+ oxidoreductase (A-specific) | NADH + H+ + 9-methyl-trans-dec-2-enoyl-ACP -> NAD + 9-methyl-decanoyl-ACP | cytosol | 1.3.1.0 | 1203076_._3_._peg_._855 | -
rxn05396_c: 9-methyl-decanoyl-ACP:malonyl-[acyl-carrier-protein] C-acyltransferase (decarboxylating) | Malonyl-acyl-carrierprotein- + 9-methyl-decanoyl-ACP -> CO2 + ACP + 11-methyl-3-oxo-dodecanoyl-ACP | cytosol | 2.3.1.0 | 1203076_._3_._peg_._861 and 1203076_._3_._peg_._865 | -
rxn05397_c: 11-methyl-3-oxo-dodecanoyl-ACP:NADP+ oxidoreductase | NADPH + H+ + 11-methyl-3-oxo-dodecanoyl-ACP -> NADP + 11-methyl-3-hydroxy-dodecanoyl-ACP | cytosol | 1.1.1.0 | - | -
rxn05398_c: 11-methyl-3-hydroxy-dodecanoyl-ACP hydro-lyase | 11-methyl-3-hydroxy-dodecanoyl-ACP -> H2O + 11-methyl-trans-dodec-2-enoyl-ACP | cytosol | 4.2.1.0 | - | -
rxn05442_c: 11-methyl-trans-dodec-2-enoyl-ACP:NAD+ oxidoreductase (A-specific) | NADH + H+ + 11-methyl-trans-dodec-2-enoyl-ACP -> NAD + 11-methyl-dodecanoyl-ACP | cytosol | 1.3.1.0 | 1203076_._3_._peg_._855 | -
rxn05400_c: 11-methyl-dodecanoyl-ACP:malonyl-[acyl-carrier-protein] C-acyltransferase (decarboxylating) | Malonyl-acyl-carrierprotein- + 11-methyl-dodecanoyl-ACP -> CO2 + ACP + 13-methyl-3-oxo-tetra-decanoyl-ACP | cytosol | 2.3.1.0 | 1203076_._3_._peg_._861 and 1203076_._3_._peg_._865 | -
rxn05401_c: 13-methyl-3-oxo-tetra-decanoyl-ACP:NADP+ oxidoreductase | NADPH + H+ + 13-methyl-3-oxo-tetra-decanoyl-ACP -> NADP + 13-methyl-3-hydroxy-tetra-decanoyl-ACP | cytosol | 1.1.1.0 | - | -
rxn05402_c: 13-methyl-3-hydroxy-tetra-decanoyl-ACP hydro-lyase | 13-methyl-3-hydroxy-tetra-decanoyl-ACP -> H2O + 13-methyl-trans-tetra-dec-2-enoyl-ACP | cytosol | 4.2.1.0 | - | -
rxn05443_c: 13-methyl-trans-tetra-dec-2-enoyl-ACP:NAD+ oxidoreductase (A-specific) | NADH + H+ + 13-methyl-trans-tetra-dec-2-enoyl-ACP -> NAD + 13-methyl-tetra-decanoyl-ACP | cytosol | 1.3.1.0 | 1203076_._3_._peg_._855 | -
rxn05404_c: 13-methyl-tetra-decanoyl-ACP:malonyl-[acyl-carrier-protein] C-acyltransferase (decarboxylating) | Malonyl-acyl-carrierprotein- + 13-methyl-tetra-decanoyl-ACP -> CO2 + ACP + 15-methyl-3-oxo-hexa-decanoyl-ACP | cytosol | 2.3.1.0 | 1203076_._3_._peg_._861 and 1203076_._3_._peg_._865 | -
rxn05405_c: 15-methyl-3-oxo-hexa-decanoyl-ACP:NADP+ oxidoreductase | NADPH + H+ + 15-methyl-3-oxo-hexa-decanoyl-ACP -> NADP + 15-methyl-3-hydroxy-hexa-decanoyl-ACP | cytosol | 1.1.1.0 | - | -
rxn05406_c: 15-methyl-3-hydroxy-hexa-decanoyl-ACP hydro-lyase | 15-methyl-3-hydroxy-hexa-decanoyl-ACP -> H2O + 15-methyl-trans-hexa-dec-2-enoyl-ACP | cytosol | 4.2.1.0 | - | -
rxn05444_c: 15-methyl-trans-hexa-dec-2-enoyl-ACP:NAD+ oxidoreductase (A-specific) | NADH + H+ + 15-methyl-trans-hexa-dec-2-enoyl-ACP -> NAD + 15-methyl-hexa-decanoyl-ACP | cytosol | 1.3.1.0 | 1203076_._3_._peg_._855 | -
rxn05360_c: 4-methyl-3-oxo-hexanoyl-ACP:NADP+ oxidoreductase | NADPH + H+ + 4-methyl-3-oxo-hexanoyl-ACP -> NADP + 4-methyl-3-hydroxy-hexanoyl-ACP | cytosol | 1.1.1.0 | - | -
rxn05361_c: 4-methyl-3-hydroxy-hexanoyl-ACP hydro-lyase | 4-methyl-3-hydroxy-hexanoyl-ACP -> H2O + 4-methyl-trans-hex-2-enoyl-ACP | cytosol | 4.2.1.0 | - | -
rxn05433_c: 4-methyl-trans-hex-2-enoyl-ACP:NAD+ oxidoreductase (A-specific) | NADH + H+ + 4-methyl-trans-hex-2-enoyl-ACP -> NAD + 4-methyl-hexanoyl-ACP | cytosol | 1.3.1.0 | 1203076_._3_._peg_._855 | -
rxn05363_c: 4-methyl-hexanoyl-ACP:malonyl-[acyl-carrier-protein] C-acyltransferase (decarboxylating) | Malonyl-acyl-carrierprotein- + 4-methyl-hexanoyl-ACP -> CO2 + ACP + 6-methyl-3-oxo-octanoyl-ACP | cytosol | 2.3.1.0 | 1203076_._3_._peg_._861 and 1203076_._3_._peg_._865 | -
rxn05364_c: 6-methyl-3-oxo-octanoyl-ACP:NADP+ oxidoreductase | NADPH + H+ + 6-methyl-3-oxo-octanoyl-ACP -> NADP + 6-methyl-3-hydroxy-octanoyl-ACP | cytosol | 1.1.1.0 | - | -
rxn05365_c: 6-methyl-3-hydroxy-octanoyl-ACP hydro-lyase | 6-methyl-3-hydroxy-octanoyl-ACP -> H2O + 6-methyl-trans-oct-2-enoyl-ACP | cytosol | 4.2.1.0 | - | -
rxn05434_c: 6-methyl-trans-oct-2-enoyl-ACP:NAD+ oxidoreductase (A-specific) | NADH + H+ + 6-methyl-trans-oct-2-enoyl-ACP -> NAD + 6-methyl-octanoyl-ACP | cytosol | 1.3.1.0 | 1203076_._3_._peg_._855 | -
rxn05367_c: 6-methyl-octanoyl-ACP:malonyl-[acyl-carrier-protein] C-acyltransferase (decarboxylating) | Malonyl-acyl-carrierprotein- + 6-methyl-octanoyl-ACP -> CO2 + ACP + 8-methyl-3-oxo-decanoyl-ACP | cytosol | 2.3.1.0 | 1203076_._3_._peg_._861 and 1203076_._3_._peg_._865 | -
rxn05368_c: 8-methyl-3-oxo-decanoyl-ACP:NADP+ oxidoreductase | NADPH + H+ + 8-methyl-3-oxo-decanoyl-ACP -> NADP + 8-methyl-3-hydroxy-decanoyl-ACP | cytosol | 1.1.1.0 | - | -
rxn05369_c: 8-methyl-3-hydroxy-decanoyl-ACP hydro-lyase | 8-methyl-3-hydroxy-decanoyl-ACP -> H2O + 8-methyl-trans-dec-2-enoyl-ACP | cytosol | 4.2.1.0 | - | -
rxn05435_c: 8-methyl-trans-dec-2-enoyl-ACP:NAD+ oxidoreductase (A-specific) | NADH + H+ + 8-methyl-trans-dec-2-enoyl-ACP -> NAD + 8-methyl-decanoyl-ACP | cytosol | 1.3.1.0 | 1203076_._3_._peg_._855 | -